Inositol phosphate metabolism in Lacticaseibacillus rhamnosus
Subsystem of Lactobacillus rhamnosus strain Lrh18 (Tjmoutinho/Lactobacillus), a genome-scale metabolic model of Lacticaseibacillus rhamnosus. It holds 6 reactions and 7 genes.
The model file names no subsystems; reactions are grouped by the subsystem or pathway that their identifiers have in BiGG, VMH, KEGG or MetaCyc, so a group may be only a fragment of its pathway.

- H2O + Inositol 1-phosphate => Phosphate + L-Inositol in the cytosol. 1D-myo-Inositol 1-phosphate phosphohydrolase (EC 3.1.3.25), encoded by 47715_._164_._peg_._993.
- ATP + Inositol 1,3,4,6-tetrakisphosphate <=> ADP + Inositol 1,3,4,5,6-pentakisphosphate in the cytosol. ATP:1D-myo-inositol-1,3,4,6-tetrakisphosphate 5-phosphotransferase (EC 2.7.1.140), encoded by 47715_._164_._peg_._1229 or 47715_._164_._peg_._2470 or 47715_._164_._peg_._653.
- H2O + Inositol 4-phosphate => Phosphate + L-Inositol in the cytosol. 1D-myo-Inositol 4-phosphate phosphohydrolase (EC 3.1.3.25), encoded by 47715_._164_._peg_._993.
- 2-Inosose => H2O + DKDI in the cytosol. 2,4,6/3,5-Pentahydroxycyclohexanone hydro-lyase (EC 4.2.1.44), encoded by 47715_._164_._peg_._1832.
- H2O + DKDI => H+ + 5-Deoxy glucuronic acid in the cytosol. 3D-(3,5/4)-Trihydroxycyclohexane-1,2-dione acylhydrolase (decyclizing) (EC 3.7.1.-, 3.7.1.22), encoded by 47715_._164_._peg_._1829.
- 5-Deoxy glucuronic acid <=> DKH in the cytosol. 5-Deoxy-glucuranate isomerase (EC 5.3.1.-), encoded by 47715_._164_._peg_._1827.